Carbon metabolism - Ktedonosporobacter rubrisoli
KEGG pathway kbs01200
Organism: Ktedonosporobacter rubrisoli (Prokaryotes > Bacteria > Chloroflexota > Ktedonosporobacter)
The steps and any description are KEGG's general ones. This genome's genes are matched to them by orthology.
Class: Pathway map

Carbon metabolism is the most basic aspect of life. This map presents an overall view of central carbon metabolism, where the number of carbons is shown for each compound denoted by a circle, excluding a cofactor (CoA, CoM, THF, or THMPT) that is replaced by an asterisk. The map contains carbon utilization pathways of glycolysis (map00010), pentose phosphate pathway (map00030), and citrate cycle (map00020), and six known carbon fixation pathways (map00710 and map00720) as well as some pathways of methane metabolism (map00680). The six carbon fixation pathways are: (1) reductive pentose phosphate cycle (Calvin cycle) in plants and cyanobacteria that perform oxygenic photosynthesis, (2) reductive citrate cycle in photosynthetic green sulfur bacteria and some chemolithoautotrophs, (3) 3-hydroxypropionate bi-cycle in photosynthetic green nonsulfur bacteria, two variants of 4-hydroxybutyrate pathways in Crenarchaeota called (4) hydroxypropionate-hydroxybutyrate cycle and (5) dicarboxylate-hydroxybutyrate cycle, and (6) reductive acetyl-CoA pathway in methanogenic bacteria.

## Pentose phosphate pathway (Pentose phosphate cycle) (module M00004, complete in this genome)
1) beta-D-Glucose 6-phosphate => D-Glucono-1,5-lactone 6-phosphate. beta-D-Glucose 6-phosphate + NADP+ <=> D-Glucono-1,5-lactone 6-phosphate + NADPH + H+ (R02736, EC 1.1.1.363, 1.1.1.49). Catalysed by glucose-6-phosphate 1-dehydrogenase: zwf (EPA93_18665), zwf (EPA93_40830). Alternatively: beta-D-Glucose 6-phosphate + NAD+ <=> D-Glucono-1,5-lactone 6-phosphate + NADH + H+ (R10907, EC 1.1.1.363, 1.1.1.388). Catalysed by glucose-6-phosphate 1-dehydrogenase: zwf; NAD+ dependent glucose-6-phosphate dehydrogenase: EPA93_05700.
2) D-Glucono-1,5-lactone 6-phosphate => 6-Phospho-D-gluconate. D-Glucono-1,5-lactone 6-phosphate + H2O <=> 6-Phospho-D-gluconate (R02035, EC 3.1.1.31). Catalysed by 6-phosphogluconolactonase: pgl (EPA93_40820).
3) 6-Phospho-D-gluconate => D-Ribulose 5-phosphate. 6-Phospho-D-gluconate + NADP+ <=> D-Ribulose 5-phosphate + CO2 + NADPH + H+ (R01528, EC 1.1.1.44). Catalysed by 6-phosphogluconate dehydrogenase: gnd (EPA93_18670), EPA93_40835. Alternatively: 6-Phospho-D-gluconate + NAD+ <=> D-Ribulose 5-phosphate + CO2 + NADH + H+ (R10221, EC 1.1.1.343). Catalysed by 6-phosphogluconate dehydrogenase: gnd, EPA93_40835.
4) D-Ribulose 5-phosphate <=> D-Xylulose 5-phosphate (R01529, EC 5.1.3.1). Catalysed by ribulose-phosphate 3-epimerase: EPA93_40815.
5) From the product of step 3: D-Ribulose 5-phosphate <=> D-Ribose 5-phosphate. D-Ribose 5-phosphate <=> D-Ribulose 5-phosphate (R01056, EC 5.3.1.6). Catalysed by ribose 5-phosphate isomerase A: rpiA (EPA93_40030); ribose 5-phosphate isomerase B: rpiB (EPA93_22795).
6) D-Ribose 5-phosphate + D-Xylulose 5-phosphate <=> Sedoheptulose 7-phosphate + D-Glyceraldehyde 3-phosphate. Sedoheptulose 7-phosphate + D-Glyceraldehyde 3-phosphate <=> D-Ribose 5-phosphate + D-Xylulose 5-phosphate (R01641, EC 2.2.1.1). Catalysed by transketolase: tkt (EPA93_40845), EPA93_47465.
7) Sedoheptulose 7-phosphate + D-Glyceraldehyde 3-phosphate <=> D-Erythrose 4-phosphate + D-Fructose 6-phosphate (R08575, EC 2.2.1.2). Catalysed by transaldolase: tal (EPA93_40840).
8) D-Erythrose 4-phosphate + D-Xylulose 5-phosphate <=> D-Fructose 6-phosphate + D-Glyceraldehyde 3-phosphate. D-Fructose 6-phosphate + D-Glyceraldehyde 3-phosphate <=> D-Erythrose 4-phosphate + D-Xylulose 5-phosphate (R01067, EC 2.2.1.1). Catalysed by transketolase: tkt, EPA93_47465.
9) D-Fructose 6-phosphate <=> alpha-D-Glucose 6-phosphate. alpha-D-Glucose 6-phosphate <=> D-Fructose 6-phosphate (R13199, EC 5.3.1.9). Catalysed by glucose-6-phosphate isomerase: EPA93_18660.
10) alpha-D-Glucose 6-phosphate <=> beta-D-Glucose 6-phosphate (R02739, EC 5.3.1.9). Catalysed by glucose-6-phosphate isomerase: EPA93_18660.

## Glycolysis, core module involving three-carbon compounds (module M00002, complete in this genome)
1) Glycerone phosphate <=> D-Glyceraldehyde 3-phosphate. D-Glyceraldehyde 3-phosphate <=> Glycerone phosphate (R01015, EC 5.3.1.1). Catalysed by triosephosphate isomerase (TIM): EPA93_32005.
2) D-Glyceraldehyde 3-phosphate <=> 3-Phospho-D-glyceroyl phosphate. D-Glyceraldehyde 3-phosphate + Orthophosphate + NAD+ <=> 3-Phospho-D-glyceroyl phosphate + NADH + H+ (R01061, EC 1.2.1.12). Catalysed by glyceraldehyde 3-phosphate dehydrogenase (phosphorylating): gap (EPA93_32015).
3) 3-Phospho-D-glyceroyl phosphate <=> 3-Phospho-D-glycerate. ATP + 3-Phospho-D-glycerate <=> ADP + 3-Phospho-D-glyceroyl phosphate (R01512, EC 2.7.2.3). Catalysed by phosphoglycerate kinase: EPA93_32010.
4) 3-Phospho-D-glycerate <=> 2-Phospho-D-glycerate. 2-Phospho-D-glycerate <=> 3-Phospho-D-glycerate (R01518, EC 5.4.2.11, 5.4.2.12). Catalysed by 2,3-bisphosphoglycerate-dependent phosphoglycerate mutase: EPA93_43420; 2,3-bisphosphoglycerate-independent phosphoglycerate mutase: EPA93_28740; 2,3-bisphosphoglycerate-dependent phosphoglycerate mutase: EPA93_01920, EPA93_10980, EPA93_13235, EPA93_26040.
5) 2-Phospho-D-glycerate <=> Phosphoenolpyruvate. 2-Phospho-D-glycerate <=> Phosphoenolpyruvate + H2O (R00658, EC 4.2.1.11). Catalysed by enolase 1/2/3: EPA93_30905.
6) Phosphoenolpyruvate => Pyruvate. ATP + Pyruvate <=> ADP + Phosphoenolpyruvate (R00200, EC 2.7.1.40). Catalysed by pyruvate kinase: pyk (EPA93_42615).

## Methylcitrate cycle (module M00982, complete in this genome)
1) Oxaloacetate + Propanoyl-CoA <=> 2-Methylcitrate. Reaction R00931. No gene is listed for this step.
2) 2-Methylcitrate => 2-Methyl-trans-aconitate. Reaction R11263. No gene is listed for this step.
3) 2-Methyl-trans-aconitate => (Z)-But-2-ene-1,2,3-tricarboxylate. Reaction R11264. No gene is listed for this step.
* Alternative to steps 2-3: 2-Methylcitrate => (Z)-But-2-ene-1,2,3-tricarboxylate. 2-Methylcitrate <=> (Z)-But-2-ene-1,2,3-tricarboxylate + H2O (R04424, EC 4.2.1.79). Catalysed by 2-methylcitrate dehydratase: EPA93_16965, EPA93_35560.
4) (Z)-But-2-ene-1,2,3-tricarboxylate <=> (2S,3R)-3-Hydroxybutane-1,2,3-tricarboxylate. (2S,3R)-3-Hydroxybutane-1,2,3-tricarboxylate <=> (Z)-But-2-ene-1,2,3-tricarboxylate + H2O (R04425, EC 4.2.1.99). Catalysed by aconitate hydratase A / 2-methylisocitrate dehydratase: acnA (EPA93_12530), acnA (EPA93_12535), acnA (EPA93_39735).
5) (2S,3R)-3-Hydroxybutane-1,2,3-tricarboxylate <=> Succinate. (2S,3R)-3-Hydroxybutane-1,2,3-tricarboxylate <=> Pyruvate + Succinate (R00409, EC 4.1.3.30). Catalysed by isocitrate/methylisocitrate lyase: aceA (EPA93_38065); methylisocitrate lyase: prpB (EPA93_19375).
6) Succinate <=> Fumarate. Quinone + Succinate <=> Hydroquinone + Fumarate (R02164, EC 1.3.5.1). Catalysed by succinate dehydrogenase flavoprotein subunit: EPA93_05800, EPA93_28475; succinate dehydrogenase iron-sulfur subunit: EPA93_28480; succinate dehydrogenase cytochrome b subunit: sdhC (EPA93_28465); succinate dehydrogenase membrane anchor subunit: EPA93_28470.
7) Fumarate <=> (S)-Malate. (S)-Malate <=> Fumarate + H2O (R01082, EC 4.2.1.2). Catalysed by fumarate hydratase, class II: EPA93_30050.
8) (S)-Malate <=> Oxaloacetate. (S)-Malate + NAD+ <=> Oxaloacetate + NADH + H+ (R00342, EC 1.1.1.37). Catalysed by malate dehydrogenase: mdh (EPA93_28100).

## Citrate cycle, first carbon oxidation, oxaloacetate => 2-oxoglutarate (module M00010, complete in this genome)
1) Oxaloacetate + Acetyl-CoA <=> Citrate. Citrate + CoA <=> Acetyl-CoA + H2O + Oxaloacetate (R00351, EC 2.3.3.1, 2.3.3.3). Catalysed by citrate synthase: EPA93_10630, EPA93_12525, EPA93_18010, EPA93_35425, EPA93_38350; citrate (Re)-synthase: EPA93_18005.
2) Citrate => Isocitrate. Citrate <=> cis-Aconitate + H2O (R01325, EC 4.2.1.3). Catalysed by aconitate hydratase: acnA. Then: Isocitrate <=> cis-Aconitate + H2O (R01900, EC 4.2.1.3). Catalysed by aconitate hydratase: acnA. Alternatively: Citrate <=> Isocitrate (R01324, EC 4.2.1.3). Catalysed by aconitate hydratase: acnA.
3) Isocitrate => 2-Oxoglutarate. Isocitrate + NADP+ <=> Oxalosuccinate + NADPH + H+ (R01899, EC 1.1.1.42). Catalysed by isocitrate dehydrogenase: EPA93_26765. Then: Oxalosuccinate <=> 2-Oxoglutarate + CO2 (R00268, EC 1.1.1.42). Catalysed by isocitrate dehydrogenase: EPA93_26765. Alternatively: Isocitrate + NADP+ <=> 2-Oxoglutarate + CO2 + NADPH + H+ (R00267, EC 1.1.1.42). Catalysed by isocitrate dehydrogenase: EPA93_26765. Alternatively: Isocitrate + NAD+ <=> 2-Oxoglutarate + CO2 + NADH + H+ (R00709, EC 1.1.1.41). Catalysed by isocitrate dehydrogenase (NAD+): EPA93_41690.

## Glyoxylate cycle (module M00012, complete in this genome)
1) Acetyl-CoA + Oxaloacetate <=> Citrate. Reaction R00351 (EPA93_10630, EPA93_12525, EPA93_18010, EPA93_35425, EPA93_38350, EPA93_18005), as in step 1 of module M00010.
2) Citrate => cis-Aconitate. Reaction R01325 (acnA), as in step 2 of module M00010.
3) cis-Aconitate => Isocitrate. Reaction R01900 (acnA), as in step 2 of module M00010.
4) Isocitrate => Glyoxylate. Isocitrate <=> Succinate + Glyoxylate (R00479, EC 4.1.3.1). Catalysed by isocitrate/methylisocitrate lyase: aceA.
5) Acetyl-CoA + Glyoxylate <=> (S)-Malate. (S)-Malate + CoA <=> Acetyl-CoA + H2O + Glyoxylate (R00472, EC 2.3.3.9). Catalysed by malate synthase: aceB (EPA93_38060).
6) (S)-Malate <=> Oxaloacetate. Reaction R00342 (mdh), as in step 8 of module M00982.

## Glycine cleavage system (module M00621, complete in this genome)
1) Glycine + Lipoylprotein <=> [Protein]-S8-aminomethyldihydrolipoyllysine + CO2 (R03425, EC 1.4.4.2). Catalysed by glycine cleavage system P protein (glycine dehydrogenase) subunit 1: EPA93_33680; glycine cleavage system P protein (glycine dehydrogenase) subunit 2: EPA93_33675.
2) [Protein]-S8-aminomethyldihydrolipoyllysine + Tetrahydrofolate <=> Dihydrolipoylprotein + 5,10-Methylenetetrahydrofolate + Ammonia (R04125, EC 2.1.2.10). Catalysed by glycine cleavage system T protein (aminomethyltransferase): gcvT (EPA93_33690).
3) Dihydrolipoylprotein => Lipoylprotein. Dihydrolipoylprotein + NAD+ <=> Lipoylprotein + NADH + H+ (R03815, EC 1.8.1.4). Catalysed by dihydrolipoyl dehydrogenase: lpdA (EPA93_25320), EPA93_26425.
4) From the substrate of step 2: Glycine + Tetrahydrofolate => Ammonia + 5,10-Methylenetetrahydrofolate. Glycine + Tetrahydrofolate + NAD+ <=> 5,10-Methylenetetrahydrofolate + Ammonia + CO2 + NADH + H+ (R01221, EC 1.4.1.27). Catalysed by glycine cleavage system P protein (glycine dehydrogenase) subunit 1: EPA93_33680; glycine cleavage system P protein (glycine dehydrogenase) subunit 2: EPA93_33675; dihydrolipoyl dehydrogenase: lpdA, EPA93_26425; glycine cleavage system T protein (aminomethyltransferase): gcvT; glycine cleavage system H protein: gcvH (EPA93_01400), gcvH (EPA93_33685).

## Cysteine biosynthesis, serine => cysteine (module M00021, complete in this genome)
1) L-Serine => O-Acetyl-L-serine. L-Serine + Acetyl-CoA <=> O-Acetyl-L-serine + CoA (R00586, EC 2.3.1.30). Catalysed by serine O-acetyltransferase: EPA93_42285.
2) O-Acetyl-L-serine + Hydrogen sulfide => L-Cysteine. O-Acetyl-L-serine + Hydrogen sulfide <=> L-Cysteine + Acetate (R00897, EC 2.5.1.47). Catalysed by cysteine synthase: EPA93_27465, cysK (EPA93_30505).

## Glycolysis (Embden-Meyerhof pathway), glucose => pyruvate (module M00001, partly present)
1) alpha-D-Glucose => alpha-D-Glucose 6-phosphate. ATP + alpha-D-Glucose <=> ADP + alpha-D-Glucose 6-phosphate (R01786, EC 2.7.1.2). Catalysed by glucokinase: glk (EPA93_17605); glucokinase: EPA93_31430, EPA93_32730, EPA93_41215, EPA93_41550, EPA93_46205.
2) alpha-D-Glucose 6-phosphate <=> D-Fructose 6-phosphate. Reaction R13199 (EPA93_18660), as in step 9 of module M00004.
3) D-Fructose 6-phosphate => D-Fructose 1,6-bisphosphate. ATP + D-Fructose 6-phosphate <=> ADP + D-Fructose 1,6-bisphosphate (R00756, EC 2.7.1.11). Catalysed by ATP-dependent phosphofructokinase / diphosphate-dependent phosphofructokinase: EPA93_18125, EPA93_24270, EPA93_42265.
4) D-Fructose 1,6-bisphosphate <=> Glycerone phosphate + D-Glyceraldehyde 3-phosphate. Reaction R01068. No gene is listed for this step.
5) Glycerone phosphate <=> D-Glyceraldehyde 3-phosphate. Reaction R01015 (EPA93_32005), as in step 1 of module M00002.
6) D-Glyceraldehyde 3-phosphate <=> 3-Phospho-D-glyceroyl phosphate. Reaction R01061 (gap), as in step 2 of module M00002.
7) 3-Phospho-D-glyceroyl phosphate <=> 3-Phospho-D-glycerate. Reaction R01512 (EPA93_32010), as in step 3 of module M00002.
8) 3-Phospho-D-glycerate <=> 2-Phospho-D-glycerate. Reaction R01518 (EPA93_43420, EPA93_28740, EPA93_01920, EPA93_10980, EPA93_13235, EPA93_26040), as in step 4 of module M00002.
9) 2-Phospho-D-glycerate <=> Phosphoenolpyruvate. Reaction R00658 (EPA93_30905), as in step 5 of module M00002.
10) Phosphoenolpyruvate => Pyruvate. Reaction R00200 (pyk), as in step 6 of module M00002.

## Citrate cycle (TCA cycle, Krebs cycle) (module M00009, partly present)
1) Acetyl-CoA + Oxaloacetate <=> Citrate. Reaction R00351 (EPA93_10630, EPA93_12525, EPA93_18010, EPA93_35425, EPA93_38350, EPA93_18005), as in step 1 of module M00010.
2) Citrate => Isocitrate. Reaction R01325 (acnA), as in step 2 of module M00010. Then: Reaction R01900 (acnA), as in step 2 of module M00010. Alternatively: Reaction R01324 (acnA), as in step 2 of module M00010.
3) Isocitrate => 2-Oxoglutarate. Reaction R01899 (EPA93_26765), as in step 3 of module M00010. Then: Reaction R00268 (EPA93_26765), as in step 3 of module M00010. Alternatively: Reaction R00267 (EPA93_26765), as in step 3 of module M00010. Alternatively: Reaction R00709 (EPA93_41690), as in step 3 of module M00010.
4) 2-Oxoglutarate + Enzyme N6-(lipoyl)lysine => [Dihydrolipoyllysine-residue succinyltransferase] S-succinyldihydrolipoyllysine. 2-Oxoglutarate + Thiamin diphosphate <=> 3-Carboxy-1-hydroxypropyl-ThPP + CO2 (R00621, EC 1.2.4.2). Catalysed by 2-oxoglutarate dehydrogenase E1 component: EPA93_47375. Then: 3-Carboxy-1-hydroxypropyl-ThPP + Enzyme N6-(lipoyl)lysine <=> [Dihydrolipoyllysine-residue succinyltransferase] S-succinyldihydrolipoyllysine + Thiamin diphosphate (R03316, EC 1.2.4.2). Catalysed by 2-oxoglutarate dehydrogenase E1 component: EPA93_47375. Alternatively: 2-Oxoglutarate + Enzyme N6-(lipoyl)lysine <=> [Dihydrolipoyllysine-residue succinyltransferase] S-succinyldihydrolipoyllysine + CO2 (R01700, EC 1.2.4.2). Catalysed by 2-oxoglutarate dehydrogenase E1 component: EPA93_47375.
5) [Dihydrolipoyllysine-residue succinyltransferase] S-succinyldihydrolipoyllysine => Succinyl-CoA + Enzyme N6-(dihydrolipoyl)lysine. Succinyl-CoA + Enzyme N6-(dihydrolipoyl)lysine <=> CoA + [Dihydrolipoyllysine-residue succinyltransferase] S-succinyldihydrolipoyllysine (R02570, EC 2.3.1.61). Catalysed by 2-oxoglutarate dehydrogenase E2 component (dihydrolipoamide succinyltransferase): odhB (EPA93_47380).
6) Enzyme N6-(dihydrolipoyl)lysine => Enzyme N6-(lipoyl)lysine. Enzyme N6-(dihydrolipoyl)lysine + NAD+ <=> Enzyme N6-(lipoyl)lysine + NADH + H+ (R07618, EC 1.8.1.4). Catalysed by dihydrolipoyl dehydrogenase: lpdA, EPA93_26425.
* Alternative to steps 4-5: 2-Oxoglutarate <=> Succinyl-CoA. 2 Reduced ferredoxin + Succinyl-CoA + CO2 + 2 H+ <=> 2 Oxidized ferredoxin + 2-Oxoglutarate + CoA (R01197, EC 1.2.7.11, 1.2.7.3). Catalysed by 2-oxoglutarate/2-oxoacid ferredoxin oxidoreductase subunit alpha: EPA93_41860; 2-oxoglutarate/2-oxoacid ferredoxin oxidoreductase subunit beta: EPA93_41855.
7) Succinyl-CoA <=> Succinate. ATP + Succinate + CoA <=> ADP + Orthophosphate + Succinyl-CoA (R00405, EC 6.2.1.5). Catalysed by succinyl-CoA synthetase alpha subunit: sucD (EPA93_42170).
8) Succinate <=> Fumarate. Reaction R02164 (EPA93_05800, EPA93_28475, EPA93_28480, sdhC, EPA93_28470), as in step 6 of module M00982.
9) Fumarate <=> (S)-Malate. Reaction R01082 (EPA93_30050), as in step 7 of module M00982.
10) (S)-Malate <=> Oxaloacetate. Reaction R00342 (mdh), as in step 8 of module M00982.

## Reductive citrate cycle (Arnon-Buchanan cycle) (module M00173, partly present)
1) Acetyl-CoA <=> Pyruvate. 2 Reduced ferredoxin + Acetyl-CoA + CO2 + 2 H+ <=> 2 Oxidized ferredoxin + Pyruvate + CoA (R01196, EC 1.2.7.11). Catalysed by 2-oxoglutarate/2-oxoacid ferredoxin oxidoreductase subunit alpha: EPA93_41860; 2-oxoglutarate/2-oxoacid ferredoxin oxidoreductase subunit beta: EPA93_41855.
2) Pyruvate => Phosphoenolpyruvate. ATP + Pyruvate + Orthophosphate <=> AMP + Phosphoenolpyruvate + Diphosphate (R00206, EC 2.7.9.1). Catalysed by pyruvate, orthophosphate dikinase: EPA93_37540.
3) Phosphoenolpyruvate => Oxaloacetate. Orthophosphate + Oxaloacetate <=> H2O + Phosphoenolpyruvate + CO2 (R00345, EC 4.1.1.31). Catalysed by phosphoenolpyruvate carboxylase: EPA93_25000.
4) Oxaloacetate <=> (S)-Malate. Reaction R00342 (mdh), as in step 8 of module M00982.
5) (S)-Malate <=> Fumarate. Reaction R01082 (EPA93_30050), as in step 7 of module M00982.
6) Fumarate <=> Succinate. Reaction R02164 (EPA93_05800, EPA93_28475, EPA93_28480, sdhC, EPA93_28470), as in step 6 of module M00982.
7) Succinate <=> Succinyl-CoA. Reaction R00405 (sucD), as in step 7 of module M00009.
8) Succinyl-CoA <=> 2-Oxoglutarate. Reaction R01197 (EPA93_41860, EPA93_41855), as in the alternative to steps 4-5 of module M00009.
9) 2-Oxoglutarate <=> Isocitrate. Reaction R00267 (EPA93_26765), as in step 3 of module M00010.
10) Isocitrate => cis-Aconitate. Reaction R01900 (acnA), as in step 2 of module M00010.
11) cis-Aconitate => Citrate. Reaction R01325 (acnA), as in step 2 of module M00010.
12) Citrate => (3S)-Citryl-CoA. Reaction R01322. No gene is listed for this step.
13) (3S)-Citryl-CoA => Oxaloacetate + Acetyl-CoA. Reaction R00354. No gene is listed for this step.

## Formaldehyde assimilation, serine pathway (module M00346, partly present)
1) Glycine => L-Serine. 5,10-Methylenetetrahydrofolate + Glycine + H2O <=> Tetrahydrofolate + L-Serine (R00945, EC 2.1.2.1). Catalysed by glycine hydroxymethyltransferase: EPA93_20870, EPA93_42190.
2) L-Serine => Hydroxypyruvate. L-Serine + Glyoxylate <=> Hydroxypyruvate + Glycine (R00588, EC 2.6.1.45). Catalysed by alanine-glyoxylate transaminase / serine-glyoxylate transaminase / serine-pyruvate transaminase: EPA93_22185.
3) Hydroxypyruvate => D-Glycerate. Reaction R01388. No gene is listed for this step.
4) D-Glycerate => 2-Phospho-D-glycerate. Reaction R08572. No gene is listed for this step.
5) 2-Phospho-D-glycerate <=> Phosphoenolpyruvate. Reaction R00658 (EPA93_30905), as in step 5 of module M00002.
6) Phosphoenolpyruvate => Oxaloacetate. Reaction R00345 (EPA93_25000), as in step 3 of module M00173.
7) Oxaloacetate <=> (S)-Malate. Reaction R00342 (mdh), as in step 8 of module M00982.
8) (S)-Malate => L-Malyl-CoA. Reaction R01256. No gene is listed for this step.
9) L-Malyl-CoA <=> Glyoxylate. Reaction R00473. No gene is listed for this step.
10) Glyoxylate => Glycine. Reaction R00588 (EPA93_22185), as in step 2 of module M00346.

## Semi-phosphorylative Entner-Doudoroff pathway, gluconate => glycerate-3P (module M00308, partly present)
1) D-Gluconic acid => 2-Dehydro-3-deoxy-D-gluconate. Reaction R01538. No gene is listed for this step.
2) 2-Dehydro-3-deoxy-D-gluconate => 2-Dehydro-3-deoxy-6-phospho-D-gluconate. ATP + 2-Dehydro-3-deoxy-D-gluconate <=> ADP + 2-Dehydro-3-deoxy-6-phospho-D-gluconate (R01541, EC 2.7.1.45). Catalysed by 2-dehydro-3-deoxygluconokinase: EPA93_30940.
3) 2-Dehydro-3-deoxy-6-phospho-D-gluconate <=> D-Glyceraldehyde 3-phosphate + Pyruvate (R05605, EC 4.1.2.14). Catalysed by 2-dehydro-3-deoxyphosphogluconate aldolase / (4S)-4-hydroxy-2-oxoglutarate aldolase: EPA93_30945.
4) D-Glyceraldehyde 3-phosphate <=> 3-Phospho-D-glyceroyl phosphate. Reaction R01061 (gap), as in step 2 of module M00002.
5) 3-Phospho-D-glyceroyl phosphate <=> 3-Phospho-D-glycerate. Reaction R01512 (EPA93_32010), as in step 3 of module M00002.

## Propanoyl-CoA metabolism, propanoyl-CoA => succinyl-CoA (module M00741, partly present)
1) Propanoyl-CoA => (S)-Methylmalonyl-CoA. ATP + Propanoyl-CoA + HCO3- <=> ADP + Orthophosphate + (S)-Methylmalonyl-CoA (R01859, EC 6.4.1.3). Catalysed by propionyl-CoA carboxylase beta subunit: EPA93_36985.
2) (S)-Methylmalonyl-CoA => (R)-Methylmalonyl-CoA. (R)-Methylmalonyl-CoA <=> (S)-Methylmalonyl-CoA (R02765, EC 5.1.99.1). Catalysed by methylmalonyl-CoA/ethylmalonyl-CoA epimerase: EPA93_17150.
3) (R)-Methylmalonyl-CoA <=> Succinyl-CoA (R00833, EC 5.4.99.2). Catalysed by methylmalonyl-CoA mutase, N-terminal domain: EPA93_37360, EPA93_37505; methylmalonyl-CoA mutase, C-terminal domain: EPA93_26130.

## Further reactions
* Acetyl-CoA => Malonyl-CoA. ATP + Acetyl-CoA + HCO3- <=> ADP + Orthophosphate + Malonyl-CoA (R00742, EC 6.4.1.2). Catalysed by acetyl-CoA carboxylase, biotin carboxylase subunit: accC (EPA93_30820), accC (EPA93_33050); acetyl-CoA carboxylase carboxyl transferase subunit alpha: EPA93_01745, EPA93_44045; acetyl-CoA carboxylase carboxyl transferase subunit beta: EPA93_44050; acetyl-CoA carboxylase biotin carboxyl carrier protein: EPA93_21340, EPA93_33060.
* Crotonoyl-CoA <=> (S)-3-Hydroxybutanoyl-CoA. (S)-3-Hydroxybutanoyl-CoA <=> Crotonoyl-CoA + H2O (R03026, EC 4.2.1.150). Catalysed by short-chain-enoyl-CoA hydratase: EPA93_17145, EPA93_28625, EPA93_34975.
* (S)-3-Hydroxybutanoyl-CoA <=> Acetoacetyl-CoA. (S)-3-Hydroxybutanoyl-CoA + NAD+ <=> Acetoacetyl-CoA + NADH + H+ (R01975, EC 1.1.1.35). Catalysed by 3-hydroxyacyl-CoA dehydrogenase: EPA93_29060.
* Acetoacetyl-CoA <=> Acetyl-CoA. 2 Acetyl-CoA <=> CoA + Acetoacetyl-CoA (R00238, EC 2.3.1.9). Catalysed by acetyl-CoA C-acetyltransferase: EPA93_37515.
* (R)-3-Hydroxybutanoyl-CoA <=> Crotonoyl-CoA. (R)-3-Hydroxybutanoyl-CoA <=> Crotonoyl-CoA + H2O (R03027, EC 4.2.1.55). Catalysed by 3-hydroxybutyryl-CoA dehydratase: EPA93_10600.
* (2S)-Ethylmalonyl-CoA <=> (2R)-Ethylmalonyl-CoA (R09979, EC 5.1.99.1). Catalysed by methylmalonyl-CoA/ethylmalonyl-CoA epimerase: EPA93_17150.
* D-Fructose 1,6-bisphosphate => D-Fructose 6-phosphate. D-Fructose 1,6-bisphosphate + H2O <=> D-Fructose 6-phosphate + Orthophosphate (R00762, EC 3.1.3.11). Catalysed by fructose-1,6-bisphosphatase II: glpX (EPA93_41700).
* Hydrogen peroxide => Oxygen. 2 Hydrogen peroxide <=> Oxygen + 2 H2O (R00009, EC 1.11.1.6). Catalysed by catalase: EPA93_01035, EPA93_20465.
* Glyoxylate + L-Glutamate => 2-Oxoglutarate + Glycine. Glycine + 2-Oxoglutarate <=> Glyoxylate + L-Glutamate (R00372, EC 2.6.1.44). Catalysed by alanine-glyoxylate transaminase / serine-glyoxylate transaminase / serine-pyruvate transaminase: EPA93_22185.
* Glyoxylate => Glycine. L-Alanine + Glyoxylate <=> Pyruvate + Glycine (R00369, EC 2.6.1.44). Catalysed by alanine-glyoxylate transaminase / serine-glyoxylate transaminase / serine-pyruvate transaminase: EPA93_22185.
* Acetate <=> Acetyl phosphate. ATP + Acetate <=> ADP + Acetyl phosphate (R00315, EC 2.7.2.1). Catalysed by acetate kinase: EPA93_38640.
* Acetate => Acetyl-CoA. ATP + Acetate + CoA <=> AMP + Diphosphate + Acetyl-CoA (R00235, EC 6.2.1.1). Catalysed by acetyl-CoA synthetase: acs (EPA93_38655).
* 10-Formyltetrahydrofolate => 5,10-Methenyltetrahydrofolate. 5,10-Methenyltetrahydrofolate + H2O <=> 10-Formyltetrahydrofolate + H+ (R01655, EC 3.5.4.9). Catalysed by methylenetetrahydrofolate dehydrogenase (NADP+) / methenyltetrahydrofolate cyclohydrolase: EPA93_18540, EPA93_35055.
* 5,10-Methenyltetrahydrofolate => 5,10-Methylenetetrahydrofolate. 5,10-Methylenetetrahydrofolate + NADP+ <=> 5,10-Methenyltetrahydrofolate + NADPH (R01220, EC 1.5.1.5). Catalysed by methylenetetrahydrofolate dehydrogenase (NADP+) / methenyltetrahydrofolate cyclohydrolase: EPA93_18540, EPA93_35055.
* Fumarate <=> Succinate. Fumarate + Coenzyme M + Coenzyme B <=> Succinate + Coenzyme M 7-mercaptoheptanoylthreonine-phosphate heterodisulfide (R10660, EC 1.3.4.1). Catalysed by fumarate reductase (CoM/CoB) subunit A: EPA93_42720.
* 3-Oxopropanoate => Acetyl-CoA. 3-Oxopropanoate + CoA + NAD+ <=> Acetyl-CoA + CO2 + NADH + H+ (R00705, EC 1.2.1.18, 1.2.1.27). Catalysed by malonate-semialdehyde dehydrogenase (acetylating) / methylmalonate-semialdehyde dehydrogenase: EPA93_46870.
* 3-Oxopropanoate => Acetyl-CoA. 3-Oxopropanoate + CoA + NADP+ <=> Acetyl-CoA + CO2 + NADPH + H+ (R00706, EC 1.2.1.18). Catalysed by malonate-semialdehyde dehydrogenase (acetylating) / methylmalonate-semialdehyde dehydrogenase: EPA93_46870.
* Oxaloacetate => Phosphoenolpyruvate. ATP + Oxaloacetate <=> ADP + Phosphoenolpyruvate + CO2 (R00341, EC 4.1.1.49). Catalysed by phosphoenolpyruvate carboxykinase (ATP): pckA (EPA93_19875).
* 3-Phospho-D-glycerate => 3-Phosphonooxypyruvate. 3-Phospho-D-glycerate + NAD+ <=> 3-Phosphonooxypyruvate + NADH + H+ (R01513, EC 1.1.1.95). Catalysed by D-3-phosphoglycerate dehydrogenase / 2-oxoglutarate reductase: EPA93_19050, EPA93_42590.
* D-Ribose 5-phosphate <=> 5-Phospho-alpha-D-ribose 1-diphosphate. ATP + D-Ribose 5-phosphate <=> AMP + 5-Phospho-alpha-D-ribose 1-diphosphate (R01049, EC 2.7.6.1). Catalysed by ribose-phosphate pyrophosphokinase: EPA93_24840, EPA93_33770.
* 2-Oxoglutarate <=> L-Glutamate. L-Glutamate + NADP+ + H2O <=> 2-Oxoglutarate + Ammonia + NADPH + H+ (R00248, EC 1.4.1.3). Catalysed by glutamate dehydrogenase (NAD(P)+): EPA93_30755.
* Pyruvate => Acetyl-CoA. Pyruvate + CoA + NAD+ <=> Acetyl-CoA + CO2 + NADH + H+ (R00209, EC 1.2.1.104). Catalysed by pyruvate dehydrogenase E1 component subunit alpha: pdhA (EPA93_26440), pdhA (EPA93_36425), pdhA (EPA93_39160); pyruvate dehydrogenase E1 component subunit beta: EPA93_26435, EPA93_36420, EPA93_39155; dihydrolipoyl dehydrogenase: lpdA, EPA93_26425; pyruvate dehydrogenase E2 component (dihydrolipoyllysine-residue acetyltransferase): EPA93_22060, EPA93_26430, EPA93_36415, EPA93_39150.
* (S)-3-Hydroxybutanoyl-CoA <=> Acetoacetyl-CoA. (S)-3-Hydroxybutanoyl-CoA + NADP+ <=> Acetoacetyl-CoA + NADPH + H+ (R01976, EC 1.1.1.157). Catalysed by 3-hydroxybutyryl-CoA dehydrogenase: EPA93_24970, EPA93_47655.
* 2-Oxoglutarate => Succinyl-CoA. 2-Oxoglutarate + CoA + NAD+ <=> Succinyl-CoA + CO2 + NADH + H+ (R08549, EC 1.2.1.105). Catalysed by 2-oxoglutarate dehydrogenase E1 component: EPA93_47375; dihydrolipoyl dehydrogenase: lpdA, EPA93_26425; 2-oxoglutarate dehydrogenase E2 component (dihydrolipoamide succinyltransferase): odhB.
* alpha-D-Glucose 6-phosphate <=> beta-D-Fructose 6-phosphate (R02740, EC 5.3.1.9). Catalysed by glucose-6-phosphate isomerase: EPA93_18660.
* L-Serine => Ammonia + Pyruvate. L-Serine <=> Pyruvate + Ammonia (R00220, EC 4.3.1.19). Catalysed by threonine dehydratase: EPA93_17025, EPA93_17210, EPA93_17320, EPA93_22200, EPA93_23155.
* Ammonia => Carbamoyl phosphate. ATP + Ammonia + HCO3- <=> ADP + Carbamoyl phosphate + H2O (R00150, EC 2.7.2.2). Catalysed by carbamate kinase: arcC (EPA93_45030).
* Formate => CO2. Formate + NAD+ <=> H+ + CO2 + NADH (R00519, EC 1.17.1.9). Catalysed by formate dehydrogenase major subunit: fdnG (EPA93_41330), EPA93_41335; formate dehydrogenase iron-sulfur subunit: EPA93_41325.
* D-Gluconic acid => 6-Phospho-D-gluconate. ATP + D-Gluconic acid <=> ADP + 6-Phospho-D-gluconate (R01737, EC 2.7.1.12). Catalysed by gluconokinase: EPA93_38505.
* Formaldehyde => Formate. Formaldehyde + NAD+ + H2O <=> Formate + NADH + H+ (R00604, EC 1.2.1.46). Catalysed by glutathione-independent formaldehyde dehydrogenase: EPA93_32145.
* Formamide => Formate + Ammonia. Formamide + H2O <=> Formate + Ammonia (R00524, EC 3.5.1.49). Catalysed by formamidase: EPA93_30490.
* Links beta-D-Glucose and D-Glucono-1,5-lactone. beta-D-Glucose + NAD+ <=> D-Glucono-1,5-lactone + NADH + H+ (R01520, EC 1.1.1.47). Catalysed by glucose 1-dehydrogenase: EPA93_08570.
* Links beta-D-Glucose and D-Glucono-1,5-lactone. beta-D-Glucose + NADP+ <=> D-Glucono-1,5-lactone + NADPH + H+ (R01521, EC 1.1.1.47). Catalysed by glucose 1-dehydrogenase: EPA93_08570.

## Modules complete in this genome
* Cysteine biosynthesis, serine => cysteine (M00021)
* Citrate cycle, first carbon oxidation, oxaloacetate => 2-oxoglutarate (M00010)
* Glyoxylate cycle (M00012)
* Glycolysis, core module involving three-carbon compounds (M00002)
* Pentose phosphate pathway (Pentose phosphate cycle) (M00004)
* PRPP biosynthesis, ribose-5P => PRPP (M00005)
* Pentose phosphate pathway, oxidative phase, glucose-6P => ribulose-5P (M00006)
* Pentose phosphate pathway, non-oxidative phase, fructose-6P => ribose-5P (M00007)
* Glycine cleavage system (M00621)
* CAM (Crassulacean acid metabolism), dark (M00168)
* Pyruvate oxidation, pyruvate => acetyl-CoA (M00307)
* Methylcitrate cycle (M00982)
